Cofactor and Prosthetic Group Metabolism in an organism or community that the file does not name
Subsystem of SRR9205838.asm1 (Gibbons-Lab/2021_microbiome_course_data), a genome-scale metabolic model of an organism or community that the file does not name. It holds 23 reactions and 26 genes.
The model file names no subsystems; reactions are grouped by the subsystem or pathway that their identifiers have in BiGG, VMH, KEGG or MetaCyc, so a group may be only a fragment of its pathway.

1. Alkaline phosphatase (Dihydroneopterin)
   2-Amino-4-hydroxy-6-(erythro-1,2,3-trihydroxypropyl)dihydropteridine triphosphate + 3 H2O => Dihydroneopterin + 2 H+ + 3 Phosphate  (cytosol)
   Genes: k141_25_73

2. Aminopyrimidine aminohydrolase
   H2O + Thiamin => 4-Amino-5-hydroxymethyl-2-methylpyrimidine + 4-Methyl-5-(2-hydroxyethyl)-thiazole + H+  (cytosol)

3. GTP cyclohydrolase II
   GTP + 3 H2O => 2 5 Diamino 6 hydroxy 4 5 phosphoribosylamino pyrimidine + Formate + 2 H+ + Diphosphate  (cytosol)
   Genes: k141_25_170

4. ATP:GTP 3'-diphosphotransferase, EC 2.7.6.5
   ATP + GTP => AMP + Guanosine 3'-diphosphate 5'-triphosphate + H+  (cytosol)
   Genes: k141_162_99

5. 6-hydroxymethyl-dihydropterin pyrophosphokinase
   6-hydroxymethyl dihydropterin + ATP => 6-hydroxymethyl-dihydropterin pyrophosphate + AMP + H+  (cytosol)
   Genes: k141_7_20

6. Lipoate-ATP adenylate transferase
   ATP + H+ + Lipoate => Lipoyl-AMP + Diphosphate  (cytosol)
   Genes: k141_105_67

7. Nicotinamide ribonucleotide phosphohydrolase
   H2O + NMN => Phosphate + N Ribosylnicotinamide  (cytosol)
   Genes: k141_25_139

8. Purine-nucleoside phosphorylase
   Phosphate + N Ribosylnicotinamide <=> Nicotinamide + Alpha-D-Ribose 1-phosphate + H+  (cytosol)
   Genes: k141_161_21

9. Nucleotide phosphatase
   Nicotinate D-ribonucleoside + Phosphate <=> Nicotinate + Alpha-D-Ribose 1-phosphate + H+  (cytosol)
   Genes: k141_161_21

10. Pantothenate synthase
   Beta-Alanine + ATP + (R)-Pantoate => AMP + (R)-Pantothenate + Diphosphate + H+  (cytosol)
   Genes: k141_101_100

11. Pantothenate kinase
   ATP + (R)-Pantothenate => D-4'-Phosphopantothenate + ADP + H+  (cytosol)

12. Phosphopantothenate-cysteine ligase
   D-4'-Phosphopantothenate + CTP + L-Cysteine => N-((R)-4-Phosphopantothenoyl)-L-cysteine + CMP + Diphosphate + H+  (cytosol)
   Genes: k141_145_99

13. Pyridoxal kinase
   ATP + Pyridoxal => ADP + Pyridoxal 5'-phosphate + H+  (cytosol)
   Genes: k141_60_393

14. Riboflavin kinase
   ATP + Riboflavin C17H20N4O6 => ADP + FMN C17H19N4O9P + H+  (cytosol)
   Genes: k141_114_12

15. FMN adenylyltransferase
   ATP + FMN C17H19N4O9P + H+ => FAD + Diphosphate  (cytosol)
   Genes: k141_114_12

16. Riboflavin synthase
   4-(1-D-Ribitylamino)-5-aminouracil + 3,4-dihydroxy-2-butanone 4-phosphate => 6,7-Dimethyl-8-(1-D-ribityl)lumazine + 2 H2O + Phosphate  (cytosol)
   Genes: k141_101_147

17. Staphyloferrin A Mediated Iron Acquisition
   Fe2+ + Staphyloferrin A <=> Iron bound extracellular staphyloferrin A  (extracellular space)
   Genes: k141_60_513

18. Staphyloferrin B Mediated Iron Acquisition
   Fe2+ + Staphyloferrin B <=> Iron bound extracellular staphyloferrin B  (extracellular space)
   Genes: k141_60_513

19. Superoxide dismutase
   2 Superoxide anion + 2 H+ => Hydrogen peroxide + O2  (cytosol)
   Genes: k141_60_195

20. Hydrogen peroxide reductase (thioredoxin), EC 1.11.1.15, 1.11.1.16
   Hydrogen peroxide + Reduced thioredoxin => 2 H2O + Oxidized thioredoxin  (cytosol)
   Genes: k141_134_395 or k141_145_249 or k141_162_49 or k141_60_386 or k141_60_58 or (k141_113_230 and k141_145_249) or (k141_113_230 and k141_162_49) or (k141_134_395 and k141_145_249) or (k141_134_395 and k141_60_386) or (k141_162_49 and k141_60_386) or (k141_113_187 and k141_113_188 and k141_162_49) or (k141_113_188 and k141_162_49 and k141_60_386) or (k141_134_395 and k141_145_249 and k141_60_386)

21. Glycine-cleavage complex
   GcvH N6-(lipoyl)lysine + Glycine + H+ => CO2 + S-Aminomethyldihydrolipoylprotein (gcvH)  (cytosol)
   Genes: k141_114_29 and k141_60_712

22. Glycine cleavage complex
   S-Aminomethyldihydrolipoylprotein (gcvH) + 5,6,7,8-Tetrahydrofolate => Dihydrolipolprotein (gcvH) + 5,10-Methylenetetrahydrofolate + Ammonium  (cytosol)
   Genes: k141_113_151 and k141_114_29

23. Glycine-cleavage complex
   Dihydrolipolprotein (gcvH) + NAD+ <=> GcvH N6-(lipoyl)lysine + H+ + NADH  (cytosol)
   Genes: k141_114_29 and k141_7_50

Genes: k141_25_73, k141_114_12, k141_114_29, k141_60_712, k141_113_151, k141_7_50, k141_25_170, k141_162_99, k141_7_20, k141_105_67, k141_25_139, k141_161_21, k141_101_100, k141_145_99, k141_60_393, k141_101_147, k141_60_513, k141_60_195, k141_134_395, k141_145_249, k141_162_49, k141_60_386, k141_60_58, k141_113_230, k141_113_187, k141_113_188